One subsystem of AGORA2 Bacillus cereus BAG2X1 3, a genome-scale metabolic model of Bacillus cereus BAG2X1 3, version 2.01: 3 reactions and 4 genes.

- 5-Hydroxyisourate + H2O <-> (R)-Allantoin + CO2 in the cytosol. RE3351C, no gene assigned.
- ATP + Dephospho-CoA + H+ <-> Adenine + 2-(5-triphosphoribosyl)-3-dephospho-CoA in the cytosol. triphosphoribosyl-dephospho-CoA synthase, encoded by ICY_RS00225 or ICY_RS06940 or WP_000517536.1.
- H2O + Peptide-L-methionine + Oxidized thioredoxin <-> Peptide-L-methionine (R)-S-oxide + Reduced thioredoxin in the cytosol. Peptide-methionine thioredoxin-disulfide S-oxidoreductase, encoded by ICY_RS25220.

Subsystem: Others